# D-Amino acid metabolism - Xanthomonas oryzae pv. oryzicola CFBP7342
KEGG pathway xoz00470
Organism: Xanthomonas oryzae pv. oryzicola CFBP7342 (Prokaryotes > Bacteria > other Gammaproteobacteria > Xanthomonas)
The steps and any description are KEGG's general ones. This genome's genes are matched to them by orthology.
Only part of this genome's gene assignments is listed here.
Class: Metabolism > Metabolism of other amino acids

Hydroxyproline degradation, trans-4-hydroxy-L-proline => 2-oxoglutarate (module M00948, partly present)
1. Hydroxyproline <=> cis-4-Hydroxy-D-proline (R03296, EC 5.1.1.8). Catalysed by 4-hydroxyproline epimerase: BE73_08920.
2. cis-4-Hydroxy-D-proline => 1-Pyrroline-4-hydroxy-2-carboxylate. cis-4-Hydroxy-D-proline + Acceptor <=> 1-Pyrroline-4-hydroxy-2-carboxylate + Reduced acceptor (R11428, EC 1.5.99.-). Catalysed by D-hydroxyproline dehydrogenase subunit beta: BE73_08925.
3. 1-Pyrroline-4-hydroxy-2-carboxylate => 2,5-Dioxopentanoate. 1-Pyrroline-4-hydroxy-2-carboxylate + H2O <=> 2,5-Dioxopentanoate + Ammonia (R02280, EC 3.5.4.22). Catalysed by 1-pyrroline-4-hydroxy-2-carboxylate deaminase: BE73_08940.
4. 2,5-Dioxopentanoate => 2-Oxoglutarate. 2,5-Dioxopentanoate + NADP+ + H2O <=> 2-Oxoglutarate + NADPH + H+ (R00264, EC 1.2.1.26). Catalysed by 2,5-dioxopentanoate dehydrogenase: BE73_08945.

Further reactions
L-Alanine <=> D-Alanine (R00401, EC 5.1.1.1). Catalysed by alanine racemase: alr (BE73_03960).
D-Alanine => D-Alanyl-D-alanine. ATP + 2 D-Alanine <=> ADP + Orthophosphate + D-Alanyl-D-alanine (R01150, EC 6.3.2.4). Catalysed by D-alanine-D-alanine ligase: BE73_20155, BE73_22725.
N-Acetyl-D-glutamate <=> N-Acetyl-L-glutamate (R13097, EC 5.1.1.25). Catalysed by L-Ala-D/L-Glu epimerase / N-acetyl-D-glutamate racemase: BE73_21570.
D-Phenylalanine => Phenylpyruvate. D-Phenylalanine + H2O + Quinone <=> Phenylpyruvate + Ammonia + Hydroquinone (R01374, EC 1.4.5.1). Catalysed by D-amino-acid dehydrogenase: BE73_03955, BE73_14860.
LL-2,6-Diaminoheptanedioate <=> meso-2,6-Diaminoheptanedioate (R02735, EC 5.1.1.7). Catalysed by diaminopimelate epimerase: BE73_20985.
meso-2,6-Diaminoheptanedioate => L-Lysine. meso-2,6-Diaminoheptanedioate <=> L-Lysine + CO2 (R00451, EC 4.1.1.20). Catalysed by bifunctional diaminopimelate decarboxylase / aspartate kinase: BE73_15885.
